One subsystem of AGORA2 Staphylococcus aureus M1521, a genome-scale metabolic model of Staphylococcus aureus M1521, version 2.01: 24 reactions and 18 genes.

1. 4-amino-4-deoxychorismate synthase, EC 2.6.1.85
   chorismate + L-glutamine => 4-amino-4-deoxychorismate + L-glutamate  (cytosol)
   Genes: 1158499.3.233_21.peg or 1158499.3.234_22.peg

2. 4-aminobenzoate synthase, EC 4.1.3.38
   4-amino-4-deoxychorismate => 4-Aminobenzoate + H+ + Pyruvate  (cytosol)
   Genes: 1158499.3.234_22.peg or 1158499.3.235.peg

3. dihydropteroate synthase, EC 2.5.1.15
   2-Amino-4-hydroxy-6-hydroxymethyl-7,8-dihydropteridine + 4-Aminobenzoate => Dihydropteroate + H2O  (cytosol)
   Genes: UEE_RS17825

4. dihydrofolate synthase, EC 6.3.2.12
   ATP + Dihydropteroate + L-glutamate => ADP + 7,8-Dihydrofolate + H+ + phosphate  (cytosol)
   Genes: 1158499.3.1254_11_19.peg

5. dihydrofolate reductase, EC 1.5.1.3
   7,8-Dihydrofolate + NADP+ <=> Folate + NADPH  (cytosol)
   Genes: UEE_RS08720

6. Dihydrofolate Reductase, EC 1.5.1.3
   7,8-Dihydrofolate + H+ + NADPH <=> NADP+ + 5,6,7,8-Tetrahydrofolate  (cytosol)
   Genes: 1158499.3.938_12.peg

7. TetrahydrofolateL-glutamate gamma-ligase (ADP-forming), EC 6.3.2.17
   ATP + L-glutamate + 5,6,7,8-Tetrahydrofolate => ADP + H+ + phosphate + Tetrahydrofolyl-[Glu](2)  (cytosol)
   Genes: 1158499.3.1254_11_19.peg

8. Formate-Tetrahydrofolate Ligase, EC 6.3.2.17
   ATP + Formate + 5,6,7,8-Tetrahydrofolate => 10-Formyltetrahydrofolate + ADP + phosphate  (cytosol)
   Genes: UEE_RS10585

9. Folylpolyglutamate Synthetase (10Fthf), EC 6.3.2.17
   10-Formyltetrahydrofolate + ATP + 4 L-glutamate => 10-formyltetrahydrofolate-[Glu](5) + ADP + 3 H2O + H+ + phosphate  (cytosol)
   Genes: UEE_RS10250 and UEE_RS10250

10. Methenyltetrahydrofolate Cyclohydrolase, EC 3.5.4.9
   H2O + 5,10-Methenyltetrahydrofolate <=> 10-Formyltetrahydrofolate + H+  (cytosol)
   Genes: UEE_RS10585 or (UEE_RS06855 and UEE_RS06855)

11. dihydropteroate synthase, EC 2.5.1.15
   2-Amino-4-hydroxy-6-hydroxymethyl-7,8-dihydropteridine diphosphate + 4-Aminobenzoate => Dihydropteroate + Diphosphate  (cytosol)
   Genes: 1158499.3.2754.peg

12. alkaline phosphatase (Dihydroneopterin), EC 3.1.3.1
   7,8-dihydroneopterin 3-triphosphate(4-) + 3 H2O => Dihydroneopterin + 2 H+ + 3 phosphate  (cytosol)
   Genes: UEE_RS15075

13. dihydroneopterin aldolase, EC 4.1.2.25
   Dihydroneopterin => 2-Amino-4-hydroxy-6-hydroxymethyl-7,8-dihydropteridine + glycolaldehyde  (cytosol)
   Genes: 1158499.3.2755_7.peg

14. 2-amino-4-hydroxy-6-hydroxymethyldihydropteridine diphosphokinase, EC 2.7.6.3
   2-Amino-4-hydroxy-6-hydroxymethyl-7,8-dihydropteridine + ATP => 2-Amino-4-hydroxy-6-hydroxymethyl-7,8-dihydropteridine diphosphate + AMP + H+  (cytosol)
   Genes: 1158499.3.2756.peg

15. Meso-diaminopimelate D-dehydrogenase, EC 1.4.1.16
   meso-2,6-Diaminoheptanedioate + H2O + NADP+ <=> H+ + L-2-Amino-6-oxopimelate + NADPH + Ammonium  (cytosol)
   Genes: 1158499.3.912.peg

16. Dihydroneopterin triphosphate pyrophosphatase, EC 3.6.1.-
   7,8-dihydroneopterin 3-triphosphate(4-) + H2O => Dihydroneopterin monophosphate + H+ + Diphosphate  (cytosol)

17. Dihydroneopterin monophosphate dephosphorylase, EC 3.6.1.-
   Dihydroneopterin monophosphate + H2O => Dihydroneopterin + phosphate  (cytosol)

18. 5-Formethyltetrahydrofolate Cyclo-Ligase, EC 6.3.3.2
   5-formyltetrahydrofolate(2-) + ATP => ADP + 5,10-Methenyltetrahydrofolate + phosphate  (cytosol)
   Genes: UEE_RS09615

19. Methylenetetrahydrofolate Dehydrogenase (NADP), EC 1.5.1.5
   5,10-Methylenetetrahydrofolate + NADP+ <=> 5,10-Methenyltetrahydrofolate + NADPH  (cytosol)
   Genes: UEE_RS06855 and UEE_RS06855

20. methylenetetrahydrofolate reductase NADPH2, EC 1.5.1.20
   5-Methyltetrahydrofolate + NADP+ <=> 2 H+ + 5,10-Methylenetetrahydrofolate + NADPH  (cytosol)
   Genes: UEE_RS17165

21. GTP 7, 8-8, 9-Dihydrolase, EC 3.5.4.16
   GTP + H2O => Formamidopyrimidine nucleoside triphosphate  (cytosol)
   Genes: UEE_RS04525

22. Formamidopyrimidine Nucleoside Triphosphate 7, 8-8, 9-Dihydrolase, EC 3.5.4.16
   Formamidopyrimidine nucleoside triphosphate + H2O => 2,5-Diaminopyrimidine nucleoside triphosphate + Formate + H+  (cytosol)
   Genes: UEE_RS04525

23. GTP 7, 8-8, 9-Dihydrolase, EC 3.5.4.16
   2,5-Diaminopyrimidine nucleoside triphosphate => 2,5-Diamino-6-(5-triphosphoryl-3,4-trihydroxy-2-oxopentyl)- amino-4-oxopyrimidine  (cytosol)
   Genes: UEE_RS04525

24. 2-Amino-4-Hydroxy-6- (Erythro-1, 2, 3-Trihydroxypropyl) Dihydropteridine Triphosphate 7, 8-8, 9-Dihydrolase, EC 3.5.4.16
   7,8-dihydroneopterin 3-triphosphate(4-) + H2O => 2,5-Diamino-6-(5-triphosphoryl-3,4-trihydroxy-2-oxopentyl)- amino-4-oxopyrimidine  (cytosol)
   Genes: UEE_RS04525

Genes: 1158499.3.234_22.peg, 1158499.3.235.peg, 1158499.3.233_21.peg, UEE_RS15075, 1158499.3.912.peg, UEE_RS08720, 1158499.3.938_12.peg, 1158499.3.1254_11_19.peg, 1158499.3.2755_7.peg, UEE_RS17825, 1158499.3.2754.peg, UEE_RS10250, UEE_RS09615, UEE_RS10585, 1158499.3.2756.peg, UEE_RS17165, UEE_RS06855, UEE_RS04525

Subsystem: Folate metabolism